One subsystem of KBase model GCF_000215705.1, a genome-scale metabolic model of Ramlibacter tataouinensis TTB310: 3 reactions and 3 genes.
The model file names no subsystems; reactions are grouped by the subsystem or pathway that their identifiers have in BiGG, VMH, KEGG or MetaCyc, so a group may be only a fragment of its pathway.

1. D-arabinitol:NAD 4-oxidoreductase, EC 1.1.1.11
   NAD + D-Lyxitol <=> NADH + H+ + D-Lyxulose  (cytosol)
   Genes: RTA_RS15155
   KEGG R05604

2. UTP:alpha-D-glucose-1-phosphate uridylyltransferase, EC 2.7.7.9
   UTP + Glucose-1-phosphate <=> PPi + UDP-glucose  (cytosol)
   Genes: RTA_RS16085
   KEGG R00289

3. 2,5-dioxopentanoate:NADP+ 5-oxidoreductase, EC 1.2.1.26, 1.2.1.3
   H2O + NADP + 2,5-Dioxopentanoate => NADPH + 2-Oxoglutarate + 2 H+  (cytosol)
   Genes: RTA_RS05855
   KEGG R00264

Subsystem: Pentose and glucuronate interconversions